One subsystem of Alcanivorax-pacificus (paromita98/RECONSTRUCTION-OF-GENOME-SCALE-METABOLIC-MODEL), a genome-scale metabolic model of Isoalcanivorax pacificus: 39 reactions and 8 genes.

1. 2-phospho-D-glycerate hydro-lyase (phosphoenolpyruvate-forming), EC 4.2.1.11
   2-Phospho-D-glycerate ⇌ H2O + Phosphoenolpyruvate  (cytosol)
   Genes: NZ_CP004387_1_2719934_2718657

2. ATP:pyruvate 2-O-phosphotransferase, EC 2.7.1.40
   H+ + ADP + Phosphoenolpyruvate → Pyruvate + ATP  (cytosol)
   Genes: NZ_CP004387_1_3834205_3835647

3. ATP:pyruvate,water phosphotransferase, EC 2.7.9.2
   H2O + Pyruvate + ATP → Phosphate + 3 H+ + AMP + Phosphoenolpyruvate  (cytosol)
   Genes: NZ_CP004387_1_2110582_2108222

4. GTP:pyruvate 2-O-phosphotransferase, EC 2.7.1.40
   H+ + Phosphoenolpyruvate + GDP → Pyruvate + GTP  (cytosol)
   Genes: NZ_CP004387_1_3834205_3835647

5. CTP:pyruvate 2-O-phosphotransferase, EC 2.7.1.40
   H+ + Phosphoenolpyruvate + CDP → Pyruvate + CTP  (cytosol)
   Genes: NZ_CP004387_1_3834205_3835647

6. CTP:D-fructose-6-phosphate 1-phosphotransferase, EC 2.7.1.11
   CTP + D-fructose-6-phosphate → H+ + CDP + D-fructose-1,6-bisphosphate  (cytosol)

7. D-Fructose-1,6-bisphosphate 1-phosphohydrolase, EC 3.1.3.11
   H2O + D-fructose-1,6-bisphosphate → Phosphate + D-fructose-6-phosphate  (cytosol)

8. ATP:D-fructose-6-phosphate 1-phosphotransferase, EC 2.7.1.11
   ATP + D-fructose-6-phosphate → H+ + ADP + D-fructose-1,6-bisphosphate  (cytosol)

9. D-fructose-1,6-bisphosphate D-glyceraldehyde-3-phosphate-lyase (glycerone-phosphate-forming), EC 4.1.2.13, 4.1.2.7
   D-fructose-1,6-bisphosphate ⇌ Glycerone-phosphate + Glyceraldehyde3-phosphate  (cytosol)

10. D-glyceraldehyde-3-phosphate aldose-ketose-isomerase, EC 5.3.1.1
   Glyceraldehyde3-phosphate ⇌ Glycerone-phosphate  (cytosol)
   Genes: NZ_CP004387_1_3704434_3703697

11. Sedoheptulose 1,7-bisphosphate D-glyceraldehyde-3-phosphate-lyase, EC 4.1.2.13, 4.1.2.7
   Sedoheptulose 1,7-bisphosphate ⇌ Glycerone-phosphate + D-Erythrose4-phosphate  (cytosol)

12. D-Fructose 1-phosphate D-glyceraldehyde-3-phosphate-lyase, EC 4.1.2.13, 4.1.2.7
   D-fructose-1-phosphate ⇌ Glycerone-phosphate + D-Glyceraldehyde  (cytosol)

13. beta-D-fructose-1,6-bisphosphate D-glyceraldehyde-3-phosphate-lyase (glycerone-phosphate-forming), EC 4.1.2.13, 4.1.2.7
   1,6-di-O-phosphonato-beta-D-fructofuranose ⇌ Glycerone-phosphate + Glyceraldehyde3-phosphate  (cytosol)

14. D-Glyceraldehyde-3-phosphate:NAD+ oxidoreductase(phosphorylating), EC 1.2.1.12
   Phosphate + NAD + Glyceraldehyde3-phosphate ⇌ H+ + NADH + 1,3-Bisphospho-D-glycerate  (cytosol)
   Genes: NZ_CP004387_1_178389_179402 or NZ_CP004387_1_2243394_2241985

15. ATP:3-phospho-D-glycerate 1-phosphotransferase, EC 2.7.2.3
   ATP + 3-Phosphoglycerate ⇌ ADP + 1,3-Bisphospho-D-glycerate  (cytosol)
   Genes: NZ_CP004387_1_179544_180698

16. UTP:D-fructose-6-phosphate 1-phosphotransferase, EC 2.7.1.11
   UTP + D-fructose-6-phosphate → H+ + UDP + D-fructose-1,6-bisphosphate  (cytosol)

17. ITP:D-fructose-6-phosphate 1-phosphotransferase, EC 2.7.1.11
   ITP + D-fructose-6-phosphate → H+ + IDP + D-fructose-1,6-bisphosphate  (cytosol)

18. ITP:pyruvate 2-O-phosphotransferase, EC 2.7.1.40
   H+ + Phosphoenolpyruvate + IDP → Pyruvate + ITP  (cytosol)
   Genes: NZ_CP004387_1_3834205_3835647

19. ITP:Sedoheptulose 7-phosphate 1-phosphotransferase, EC 2.7.1.11
   ITP + Sedoheptulose7-phosphate → H+ + IDP + Sedoheptulose 1,7-bisphosphate  (cytosol)

20. ITP:D-Tagatose 6-phosphate 1-phosphotransferase, EC 2.7.1.11
   ITP + D-Tagatose 6-phosphate → H+ + IDP + D-Tagatose 1,6-biphosphate  (cytosol)

21. ITP:D-fructose-6-phosphate 1-phosphotransferase, EC 2.7.1.11
   ITP + 6-O-phosphonato-beta-D-fructofuranose → H+ + IDP + 1,6-di-O-phosphonato-beta-D-fructofuranose  (cytosol)

22. beta-D-Fructose 1,6-bisphosphate 1-phosphohydrolase, EC 3.1.3.11
   H2O + 1,6-di-O-phosphonato-beta-D-fructofuranose → Phosphate + 6-O-phosphonato-beta-D-fructofuranose  (cytosol)

23. CTP:D-fructose-6-phosphate 1-phosphotransferase, EC 2.7.1.11
   CTP + 6-O-phosphonato-beta-D-fructofuranose → H+ + CDP + 1,6-di-O-phosphonato-beta-D-fructofuranose  (cytosol)

24. Fructose-bisphosphatase, EC 3.1.3.11
   H2O + 1,6-di-O-phosphonato-beta-D-fructofuranose → Phosphate + D-fructose-6-phosphate  (cytosol)

25. UTP:D-fructose-6-phosphate 1-phosphotransferase, EC 2.7.1.11
   UTP + 6-O-phosphonato-beta-D-fructofuranose → H+ + UDP + 1,6-di-O-phosphonato-beta-D-fructofuranose  (cytosol)

26. ATP:D-fructose-6-phosphate 1-phosphotransferase, EC 2.7.1.11
   ATP + 6-O-phosphonato-beta-D-fructofuranose → H+ + ADP + 1,6-di-O-phosphonato-beta-D-fructofuranose  (cytosol)

27. CTP:Sedoheptulose 7-phosphate 1-phosphotransferase, EC 2.7.1.11
   CTP + Sedoheptulose7-phosphate → H+ + CDP + Sedoheptulose 1,7-bisphosphate  (cytosol)

28. CTP:D-Tagatose 6-phosphate 1-phosphotransferase, EC 2.7.1.11
   CTP + D-Tagatose 6-phosphate → H+ + CDP + D-Tagatose 1,6-biphosphate  (cytosol)

29. UTP:pyruvate 2-O-phosphotransferase, EC 2.7.1.40
   H+ + UDP + Phosphoenolpyruvate → Pyruvate + UTP  (cytosol)
   Genes: NZ_CP004387_1_3834205_3835647

30. UTP:Sedoheptulose 7-phosphate 1-phosphotransferase, EC 2.7.1.11
   UTP + Sedoheptulose7-phosphate → H+ + UDP + Sedoheptulose 1,7-bisphosphate  (cytosol)

31. UTP:D-Tagatose 6-phosphate 1-phosphotransferase, EC 2.7.1.11
   UTP + D-Tagatose 6-phosphate → H+ + UDP + D-Tagatose 1,6-biphosphate  (cytosol)

32. dATP:pyruvate 2-O-phosphotransferase, EC 2.7.1.40
   H+ + Phosphoenolpyruvate + dADP → Pyruvate + dATP  (cytosol)
   Genes: NZ_CP004387_1_3834205_3835647

33. dGTP:pyruvate 2-O-phosphotransferase, EC 2.7.1.40
   H+ + Phosphoenolpyruvate + dGDP → Pyruvate + dGTP  (cytosol)
   Genes: NZ_CP004387_1_3834205_3835647

34. NTP:pyruvate O2-phosphotransferase, EC 2.7.1.40
   H+ + Phosphoenolpyruvate + NDP → Pyruvate + NTP  (cytosol)
   Genes: NZ_CP004387_1_3834205_3835647

35. 2,3-bisphospho-D-glycerate 2-phosphohydrolase, EC 5.4.2.11, 3.1.3.13
   H2O + DPG → Phosphate + 2 H+ + 3-Phosphoglycerate  (cytosol)
   Genes: NZ_CP004387_1_2409126_2409860

36. 2-Phospho-D-glycerate 2,3-phosphomutase, EC 5.4.2.11, 3.1.3.13
   2-Phospho-D-glycerate ⇌ 3-Phosphoglycerate  (cytosol)
   Genes: NZ_CP004387_1_2409126_2409860

37. ATP:Sedoheptulose 7-phosphate 1-phosphotransferase, EC 2.7.1.11
   ATP + Sedoheptulose7-phosphate → H+ + ADP + Sedoheptulose 1,7-bisphosphate  (cytosol)

38. ATP:D-tagatose-6-phosphate 1-phosphotransferase, EC 2.7.1.11
   ATP + D-Tagatose 6-phosphate → H+ + ADP + D-Tagatose 1,6-biphosphate  (cytosol)

39. 3-Phospho-D-erythronate hydro-lyase, EC 4.2.1.11
   3-Phospho-D-erythronate ⇌ H2O + Phosphoenol-4-deoxy-3-tetrulosonate  (cytosol)
   Genes: NZ_CP004387_1_2719934_2718657

Subsystem: glycolysis II (from fructose 6-phosphate)